Amino sugar and nucleotide sugar metabolism in Fusobacterium mortiferum
Subsystem of Fusobacterium_mortiferum (ChildrenGutMicrobialGEMs), a genome-scale metabolic model of Fusobacterium mortiferum. It holds 14 reactions.

- D-Glucosamine1-phosphate + Acetyl-CoA => H+ + CoA + N-Acetyl-D-glucosamine1-phosphate in the cytosol. Acetyl-CoA:D-glucosamine-1-phosphate N-acetyltransferase (EC 2.3.1.157), no gene assigned.
- N-Acetyl-D-glucosamine1-phosphate + UTP <=> PPi + UDP-N-acetylglucosamine in the cytosol. UTP:N-acetyl-alpha-D-glucosamine-1-phosphate uridylyltransferase (EC 2.7.7.23), no gene assigned.
- UDP-N-acetylglucosamine + Phosphoenolpyruvate <=> H+ + Phosphate + UDP-N-acetylglucosamine enolpyruvate in the cytosol. Phosphoenolpyruvate:UDP-N-acetyl-D-glucosamine (EC 2.5.1.7), no gene assigned.
- NADP + UDP-MurNAc <=> H+ + NADPH + UDP-N-acetylglucosamine enolpyruvate in the cytosol. UDP-N-acetylmuramate:NADP+ oxidoreductase (EC 1.1.1.158), no gene assigned.
- UDP-N-acetylglucosamine <=> UDP-N-acetyl-D-galactosamine in the cytosol. UDP-N-acetyl-D-glucosamine 4-epimerase (EC 5.1.3.2), no gene assigned.
- H2O + UDP-N-acetylglucosamine => UDP + N-Acetyl-D-mannosamine in the cytosol. UDP-N-acetyl-D-glucosamine 2-epimerase (EC 5.1.3.14), no gene assigned.
- Neu5Ac <=> Pyruvate + N-Acetyl-D-mannosamine in the cytosol. N-Acetylneuraminate pyruvate-lyase (EC 4.1.3.3), no gene assigned.
- ATP + N-Acetyl-D-mannosamine <=> ADP + N-Acetylmannosamine 6-phosphate in the cytosol. ATP:N-acyl-D-mannosamine 6-phosphotransferase (EC 2.7.1.60), no gene assigned.
- N-Acetyl-D-glucosamine 6-phosphate <=> N-Acetylmannosamine 6-phosphate in the cytosol. N-Acetyl-D-glucosamine 6-phosphate 2-epimerase (EC 5.1.3.9), no gene assigned.
- UDP-N-acetylglucosamine <=> UDP-N-acetyl-D-mannosamine in the cytosol. UDP-N-acetyl-D-glucosamine 2-epimerase (EC 5.1.3.14), no gene assigned.
- D-Glucosamine1-phosphate <=> D-Glucosamine phosphate in the cytosol. D-Glucosamine 1-phosphate 1,6-phosphomutase (EC 5.4.2.10), no gene assigned.
- H2O + D-Glucosamine phosphate => D-fructose-6-phosphate + NH3 in the cytosol. D-Glucosamine-6-phosphate ketol-isomerase(deaminating) (EC 3.5.99.6), no gene assigned.
- H2O + N-Acetyl-D-glucosamine 6-phosphate <=> Acetate + D-Glucosamine phosphate in the cytosol. N-Acetyl-D-glucosamine-6-phosphate amidohydrolase (EC 3.5.1.25), no gene assigned.
- CTP + Neu5Ac => PPi + CMP-N-acetylneuraminate in the cytosol. CTP:N-acylneuraminate cytidylyltransferase (EC 2.7.7.43), no gene assigned.